Cardiolipin Biosynthesis CL(i-12:0/i-14:0/i-13:0/18:2(9Z,11Z)) (SMP0051835, PW052743)

Organism: Homo sapiens
Category: Disease

Description:
Cardiolipin (CL) is an important component of the inner mitochondrial membrane where it constitutes about 20% of the total lipid composition. It is essential for the optimal function of numerous enzymes that are involved in mitochondrial energy metabolism. (Wikipedia) Cardiolipin biosynthesis occurs mainly in the mitochondria, but there also exists an alternative synthesis route for CDP-diacylglycerol that takes place in the endoplasmic reticulum. This second route may supplement this pathway. All membrane-localized enzymes are coloured dark green in the image. First, dihydroxyacetone phosphate (or glycerone phosphate) from glycolysis is used by the cytosolic enzyme glycerol-3-phosphate dehydrogenase [NAD(+)] to synthesize sn-glycerol 3-phosphate. Second, the mitochondrial outer membrane enzyme glycerol-3-phosphate acyltransferase esterifies an acyl-group to the sn-1 position of sn-glycerol 3-phosphate to form 1-acyl-sn-glycerol 3-phosphate (lysophosphatidic acid or LPA). Third, the enzyme 1-acyl-sn-glycerol-3-phosphate acyltransferase converts LPA into phosphatidic acid (PA or 1,2-diacyl-sn-glycerol 3-phosphate) by esterifying an acyl-group to the sn-2 position of the glycerol backbone. PA is then transferred to the inner mitochondrial membrane to continue cardiolipin synthesis. Fourth, magnesium-dependent phosphatidate cytidylyltransferase catalyzes the conversion of PA into CDP-diacylglycerol. Fifth, CDP-diacylglycerol--glycerol-3-phosphate 3-phosphatidyltransferase synthesizes phosphatidylglycerophosphate (PGP). Sixth, phosphatidylglycerophosphatase and protein-tyrosine phosphatase dephosphorylates PGP to form phosphatidylglycerol (PG). Last, cardiolipin synthase catalyzes the synthesis of cardiolipin by transferring a phosphatidyl group from a second CDP-diacylglycerol to PG. It requires a divalent metal cation cofactor. Newly synthesized cardiolipins undergo remodeling, a process carried out by the enzyme tafazzin. A mutated tafazzin gene disrupts this post-synthetic remodeling and causes Barth syndrome (BTHS), an X-linked human disease (PMID: 16973164). BTHS patients seem to lack acyl specificity and consequently, many potential cardiolipin species can exist (PMID: 16226238).

Reactions and transport:
1. NADH + Dihydroxyacetone phosphate + Hydrogen Ion => NAD + Glycerol 3-phosphate; catalysed by Glycerol-3-phosphate dehydrogenase [NAD(+)], cytoplasmic (GPD1)
2. Isododecanoyl-CoA + Glycerol 3-phosphate => Coenzyme A + LPA(i-12:0/0:0); catalysed by Glycerol-3-phosphate acyltransferase 1, mitochondrial (GPAM)
3. LPA(i-12:0/0:0) + Isotetradecanoyl-CoA => Coenzyme A + PA(i-12:0/i-14:0); catalysed by 1-acyl-sn-glycerol-3-phosphate acyltransferase epsilon (AGPAT5)
4. PA(i-12:0/i-14:0) + Cytidine triphosphate => Pyrophosphate + CDP-DG(i-12:0/i-14:0); catalysed by Phosphatidate cytidylyltransferase 2 (CDS2); EC 2.7.7.41
5. Glycerol 3-phosphate + CDP-DG(i-12:0/i-14:0) => Cytidine monophosphate + PGP(i-12:0/i-14:0); catalysed by CDP-diacylglycerol--glycerol-3-phosphate 3-phosphatidyltransferase, mitochondrial (PGS1); EC 2.7.8.5
6. PGP(i-12:0/i-14:0) + Water => PG(i-12:0/i-14:0) + Phosphate; catalysed by Phosphatidylglycerophosphatase and protein-tyrosine phosphatase 1 (PTPMT1)
7. PG(i-12:0/i-14:0) + CDP-DG(i-13:0/18:2(9Z,11Z)) => Cytidine monophosphate + CL(i-12:0/i-14:0/i-13:0/18:2(9Z,11Z)); catalysed by Cardiolipin synthase (CRLS1)

Linked pathways:
Glycolysis via Dihydroxyacetone phosphate

Proteins:
Phosphatidate cytidylyltransferase 2 (CDS2, O95674); Cardiolipin synthase (CRLS1, Q9UJA2); CDP-diacylglycerol--glycerol-3-phosphate 3-phosphatidyltransferase, mitochondrial (PGS1, Q32NB8); Glycerol-3-phosphate acyltransferase 1, mitochondrial (GPAM, Q9HCL2); Glycerol-3-phosphate dehydrogenase [NAD(+)], cytoplasmic (GPD1, P21695); Phosphatidylglycerophosphatase and protein-tyrosine phosphatase 1 (PTPMT1, Q8WUK0); 1-acyl-sn-glycerol-3-phosphate acyltransferase epsilon (AGPAT5, Q9NUQ2)

Metabolites:
CDP-DG(i-12:0/i-14:0); CDP-DG(i-13:0/18:2(9Z,11Z)); CL(i-12:0/i-14:0/i-13:0/18:2(9Z,11Z)); Coenzyme A; Cytidine monophosphate; Cytidine triphosphate; Dihydroxyacetone phosphate; Glycerol 3-phosphate; Hydrogen Ion; Isododecanoyl-CoA; Isotetradecanoyl-CoA; LPA(i-12:0/0:0); NAD; NADH; PA(i-12:0/i-14:0); PG(i-12:0/i-14:0); PGP(i-12:0/i-14:0); Phosphate; Pyrophosphate; Water

References:
PMID 16678169, PMID 21173190, PMID 22409430, PMID 18238778, PMID 16460752, PMID 24549054, PMID 7772607, PMID 14702039, PMID 17974005